One subsystem of KBase model GCF_000242335.1, a genome-scale metabolic model of Prevotella dentalis DSM 3688: 8 reactions and 10 genes.
The model file names no subsystems; reactions are grouped by the subsystem or pathway that their identifiers have in BiGG, VMH, KEGG or MetaCyc, so a group may be only a fragment of its pathway.

1. maltose glucohydrolase, EC 3.2.1.20
   H2O + Maltose -> 2 D-Glucose  (cytosol)
   Genes: PREDE_RS07580

2. Amylomaltase (maltotetraose), EC 2.4.1.25, 2.4.1.8, 3.2.1.20
   Maltose + Maltotetraose <-> D-Glucose + Maltopentaose  (cytosol)
   Genes: PREDE_RS05530

3. Amylomaltase (maltopentaose), EC 2.4.1.25, 2.4.1.8, 3.2.1.20
   Maltose + Maltopentaose <-> D-Glucose + Maltohexaose  (cytosol)
   Genes: PREDE_RS05530

4. Amylomaltase (maltotriose), EC 2.4.1.25, 2.4.1.8, 3.2.1.20
   Maltose + Amylotriose <-> D-Glucose + Maltotetraose  (cytosol)
   Genes: PREDE_RS05530

5. cellobiose glucohydrolase, EC 3.2.1.21
   H2O + CELB -> 2 beta-D-Glucose  (cytosol)
   Genes: PREDE_RS09040 and PREDE_RS10690 and PREDE_RS10695 and PREDE_RS09075

6. beta-D-Glucose 1-phosphate 1,6-phosphomutase, EC 5.4.2.6
   beta-D-Glucose 1-phosphate <-> beta-D-Glucose 6-phosphate  (cytosol)
   Genes: PREDE_RS07470

7. Sucrose 6-phosphate fructohydrolase, EC 3.2.1.26
   H2O + 6-Phosphosucrose <-> D-glucose-6-phosphate + D-Fructose  (cytosol)
   Genes: PREDE_RS03450 and PREDE_RS00245 and PREDE_RS00250

8. cellobiose glucohydrolase, EC 3.2.1.21, 3.2.1.74
   H2O + CELB -> 2 D-Glucose  (cytosol)
   Genes: PREDE_RS09040 and PREDE_RS10690 and PREDE_RS10695 and PREDE_RS09075

Genes: PREDE_RS07580, PREDE_RS05530, PREDE_RS09040, PREDE_RS10690, PREDE_RS10695, PREDE_RS09075, PREDE_RS07470, PREDE_RS03450, PREDE_RS00245, PREDE_RS00250

Subsystem: Starch and sucrose metabolism